Pathway: Nucleotide metabolism - Mannheimia bovis
KEGG pathway mbos01232
Organism: Mannheimia bovis (Prokaryotes > Bacteria > other Gammaproteobacteria > Mannheimia)
Projected from a reference pathway through KEGG orthologs, so not all of it need apply to this organism.
Class: Pathway map

Deoxyribonucleotide biosynthesis, ADP/GDP/CDP/UDP => dATP/dGTP/dCTP/dUTP (module M00053, complete in this genome)
(1) ADP => dADP. dADP + Thioredoxin disulfide + H2O <=> Thioredoxin + ADP (R02017, EC 1.17.4.1). Catalysed by ribonucleoside-diphosphate reductase alpha chain: ICJ55_04355; ribonucleoside-diphosphate reductase beta chain: ICJ55_04360.
(2) dADP <=> dATP. ATP + dADP <=> ADP + dATP (R01137, EC 2.7.4.6). Catalysed by nucleoside-diphosphate kinase: ndk (ICJ55_09365).
(3) New starting compound: GDP => dGDP. dGDP + Thioredoxin disulfide + H2O <=> GDP + Thioredoxin (R02019, EC 1.17.4.1). Catalysed by ribonucleoside-diphosphate reductase alpha chain: ICJ55_04355; ribonucleoside-diphosphate reductase beta chain: ICJ55_04360.
(4) dGDP <=> dGTP. ATP + dGDP <=> ADP + dGTP (R01857, EC 2.7.4.6). Catalysed by nucleoside-diphosphate kinase: ndk.
(5) New starting compound: CDP => dCDP. dCDP + Thioredoxin disulfide + H2O <=> Thioredoxin + CDP (R02024, EC 1.17.4.1). Catalysed by ribonucleoside-diphosphate reductase alpha chain: ICJ55_04355; ribonucleoside-diphosphate reductase beta chain: ICJ55_04360.
(6) dCDP <=> dCTP. ATP + dCDP <=> ADP + dCTP (R02326, EC 2.7.4.6). Catalysed by nucleoside-diphosphate kinase: ndk.
(7) New starting compound: UDP <=> dUDP. dUDP + Thioredoxin disulfide + H2O <=> Thioredoxin + UDP (R02018, EC 1.17.4.1). Catalysed by ribonucleoside-diphosphate reductase alpha chain: ICJ55_04355; ribonucleoside-diphosphate reductase beta chain: ICJ55_04360.
(8) dUDP <=> dUTP. ATP + dUDP <=> ADP + dUTP (R02331, EC 2.7.4.6). Catalysed by nucleoside-diphosphate kinase: ndk.

Pyrimidine deoxyribonucleotide biosynthesis, UDP => dTTP (module M00938, complete in this genome)
(1) UDP <=> dUDP. Reaction R02018 (ICJ55_04355, ICJ55_04360), as in step 7 of module M00053.
(2) dUDP <=> dUTP. Reaction R02331 (ndk), as in step 8 of module M00053.
(3) dUTP => dUMP. dUTP + H2O <=> dUMP + Diphosphate (R02100, EC 3.6.1.23). Catalysed by dUTP diphosphatase: dut (ICJ55_03260).
(4) dUMP => dTMP. dUMP + 5,10-Methylenetetrahydrofolate <=> Dihydrofolate + dTMP (R02101, EC 2.1.1.45). Catalysed by thymidylate synthase: ICJ55_00280.
(5) dTMP => dTDP. ATP + dTMP <=> ADP + dTDP (R02094, EC 2.7.4.9). Catalysed by dTMP kinase: ICJ55_03595.
(6) dTDP <=> dTTP. ATP + dTDP <=> ADP + dTTP (R02093, EC 2.7.4.6). Catalysed by nucleoside-diphosphate kinase: ndk.

Guanine ribonucleotide biosynthesis, IMP => GDP,GTP (module M00050, complete in this genome)
(1) IMP => Xanthosine 5'-phosphate. IMP + NAD+ + H2O <=> Xanthosine 5'-phosphate + NADH + H+ (R01130, EC 1.1.1.205). Catalysed by IMP dehydrogenase: guaB (ICJ55_07020).
(2) Xanthosine 5'-phosphate => GMP. ATP + Xanthosine 5'-phosphate + Ammonia <=> AMP + Diphosphate + GMP (R01230, EC 6.3.5.2). Catalysed by GMP synthase (glutamine-hydrolysing): guaA (ICJ55_07030). Alternatively: ATP + Xanthosine 5'-phosphate + L-Glutamine + H2O <=> AMP + Diphosphate + GMP + L-Glutamate (R01231, EC 6.3.5.2). Catalysed by GMP synthase (glutamine-hydrolysing): guaA.
(3) GMP <=> GDP. ATP + GMP <=> ADP + GDP (R00332, EC 2.7.4.8). Catalysed by guanylate kinase: gmk (ICJ55_05115).
(4) GDP <=> GTP. ATP + GDP <=> ADP + GTP (R00330, EC 2.7.4.6). Catalysed by nucleoside-diphosphate kinase: ndk.

Pyrimidine ribonucleotide biosynthesis, UMP => UDP/UTP,CDP/CTP (module M00052, complete in this genome)
(1) UMP <=> UDP. ATP + UMP <=> ADP + UDP (R00158, EC 2.7.4.22). Catalysed by uridylate kinase: pyrH (ICJ55_06610).
(2) UDP <=> UTP. ATP + UDP <=> ADP + UTP (R00156, EC 2.7.4.6). Catalysed by nucleoside-diphosphate kinase: ndk.
(3) UTP => CTP. ATP + UTP + Ammonia <=> ADP + Orthophosphate + CTP (R00571, EC 6.3.4.2). Catalysed by CTP synthase: pyrG (ICJ55_00100). Alternatively: ATP + UTP + L-Glutamine + H2O <=> ADP + Orthophosphate + CTP + L-Glutamate (R00573, EC 6.3.4.2). Catalysed by CTP synthase: pyrG.
(4) CTP <=> CDP. ATP + CDP <=> ADP + CTP (R00570, EC 2.7.4.6). Catalysed by nucleoside-diphosphate kinase: ndk.

Adenine ribonucleotide biosynthesis, IMP => ADP,ATP (module M00049, complete in this genome)
(1) IMP => N6-(1,2-Dicarboxyethyl)-AMP. GTP + IMP + L-Aspartate <=> GDP + Orthophosphate + N6-(1,2-Dicarboxyethyl)-AMP (R01135, EC 6.3.4.4). Catalysed by adenylosuccinate synthase: purA (ICJ55_06080).
(2) N6-(1,2-Dicarboxyethyl)-AMP => AMP. N6-(1,2-Dicarboxyethyl)-AMP <=> Fumarate + AMP (R01083, EC 4.3.2.2). Catalysed by adenylosuccinate lyase: purB (ICJ55_06735).
(3) AMP <=> ADP. ATP + AMP <=> 2 ADP (R00127, EC 2.7.4.3). Catalysed by adenylate kinase: adk (ICJ55_10545).
(4) ADP <=> ATP. ATP + NDP <=> ADP + Nucleoside triphosphate (R00331, EC 2.7.4.6). Catalysed by nucleoside-diphosphate kinase: ndk.

Adenine ribonucleotide degradation, AMP => Urate (module M00958, partly present)
(1) AMP => IMP. Reaction R00181. No gene is listed for this step.
(2) IMP => Inosine. IMP + H2O <=> Inosine + Orthophosphate (R01126, EC 3.1.3.5). Catalysed by 5'/3'-nucleotidase: surE (ICJ55_00905); 5'-nucleotidase / UDP-sugar diphosphatase: ICJ55_07590.
(3) From the substrate of step 1: AMP => Adenosine. AMP + H2O <=> Adenosine + Orthophosphate (R00183, EC 3.1.3.5). Catalysed by 5'/3'-nucleotidase: surE; 5'-nucleotidase / UDP-sugar diphosphatase: ICJ55_07590.
(4) Adenosine => Inosine. Adenosine + H2O <=> Inosine + Ammonia (R01560, EC 3.5.4.4). Catalysed by purine-nucleoside/S-methyl-5'-thioadenosine phosphorylase / adenosine deaminase: pgeF (ICJ55_08100).
(5) Inosine <=> Hypoxanthine. Inosine + Orthophosphate <=> Hypoxanthine + alpha-D-Ribose 1-phosphate (R01863, EC 2.4.2.1). Catalysed by purine-nucleoside phosphorylase: deoD (ICJ55_05395); purine-nucleoside/S-methyl-5'-thioadenosine phosphorylase / adenosine deaminase: pgeF.
(6) Hypoxanthine => Xanthine. Reaction R01768 or R01769. No gene is listed for this step.
(7) Xanthine => Urate. Reaction R02103 or R02107. No gene is listed for this step.

Guanine ribonucleotide degradation, GMP => Urate (module M00959, partly present)
(1) GMP => Guanosine. GMP + H2O <=> Guanosine + Orthophosphate (R01227, EC 3.1.3.5). Catalysed by 5'/3'-nucleotidase: surE; 5'-nucleotidase / UDP-sugar diphosphatase: ICJ55_07590.
(2) Guanosine <=> Guanine. Guanosine + Orthophosphate <=> Guanine + alpha-D-Ribose 1-phosphate (R02147, EC 2.4.2.1). Catalysed by purine-nucleoside phosphorylase: deoD; purine-nucleoside/S-methyl-5'-thioadenosine phosphorylase / adenosine deaminase: pgeF.
(3) Guanine => Xanthine. Reaction R01676. No gene is listed for this step.
(4) Xanthine => Urate. Reaction R02103 or R02107. No gene is listed for this step.

Further reactions
- AMP => Adenine. AMP + H2O <=> Adenine + D-Ribose 5-phosphate (R00182, EC 3.2.2.4). Catalysed by pyrimidine/purine-5'-nucleotide nucleosidase: ICJ55_05545.
- Adenine <=> AMP. AMP + Diphosphate <=> Adenine + 5-Phospho-alpha-D-ribose 1-diphosphate (R00190, EC 2.4.2.7). Catalysed by adenine phosphoribosyltransferase: apt (ICJ55_06035).
- Hypoxanthine => IMP. IMP + Diphosphate <=> Hypoxanthine + 5-Phospho-alpha-D-ribose 1-diphosphate (R01132, EC 2.4.2.8). Catalysed by hypoxanthine phosphoribosyltransferase: hpt (ICJ55_08145).
- dGTP => Deoxyguanosine. dGTP + H2O <=> Deoxyguanosine + Triphosphate (R01856, EC 3.1.5.1). Catalysed by dGTPase: ICJ55_09335.
- dGMP => Deoxyguanosine. dGMP + H2O <=> Deoxyguanosine + Orthophosphate (R01968, EC 3.1.3.5). Catalysed by 5'/3'-nucleotidase: surE; 5'-nucleotidase / UDP-sugar diphosphatase: ICJ55_07590.
- Deoxyguanosine <=> Guanine. Deoxyguanosine + Orthophosphate <=> Guanine + 2-Deoxy-D-ribose 1-phosphate (R01969, EC 2.4.2.1). Catalysed by purine-nucleoside phosphorylase: deoD.
- Guanine => GMP. GMP + Diphosphate <=> Guanine + 5-Phospho-alpha-D-ribose 1-diphosphate (R01229, EC 2.4.2.22, 2.4.2.8). Catalysed by hypoxanthine phosphoribosyltransferase: hpt; xanthine phosphoribosyltransferase: gpt (ICJ55_05110).
- dGMP <=> dGDP. ATP + dGMP <=> ADP + dGDP (R02090, EC 2.7.4.8). Catalysed by guanylate kinase: gmk.
- CMP => Cytosine. CMP + H2O <=> Cytosine + D-Ribose 5-phosphate (R00510, EC 3.2.2.10). Catalysed by pyrimidine/purine-5'-nucleotide nucleosidase: ICJ55_05545.
- Uracil => UMP. UMP + Diphosphate <=> Uracil + 5-Phospho-alpha-D-ribose 1-diphosphate (R00966, EC 2.4.2.9). Catalysed by uracil phosphoribosyltransferase: upp (ICJ55_09110); pyrimidine operon attenuation protein / uracil phosphoribosyltransferase: pyrR (ICJ55_09095).
- UMP => Uridine. UMP + H2O <=> Uridine + Orthophosphate (R00963, EC 3.1.3.5, 3.1.3.-). Catalysed by 5'/3'-nucleotidase: surE; pyrimidine 5'-nucleotidase: yjjG (ICJ55_00115); 5'-nucleotidase / UDP-sugar diphosphatase: ICJ55_07590.
- Uridine => UMP. ATP + Uridine <=> ADP + UMP (R00964, EC 2.7.1.48). Catalysed by uridine kinase: udk (ICJ55_06245).
- UMP => Uracil. UMP + H2O <=> Uracil + D-Ribose 5-phosphate (R12955, EC 3.2.2.10). Catalysed by pyrimidine/purine-5'-nucleotide nucleosidase: ICJ55_05545.
- Uridine => UMP. GTP + Uridine <=> GDP + UMP (R00968, EC 2.7.1.48). Catalysed by uridine kinase: udk.
- Uridine => Uracil. Uridine + H2O <=> Uracil + D-Ribose (R01080, EC 3.2.2.3). Catalysed by inosine/uridine nucleosidase: ICJ55_02225.
- Uridine <=> Uracil. Uridine + Orthophosphate <=> Uracil + alpha-D-Ribose 1-phosphate (R01876, EC 2.4.2.3). Catalysed by uridine phosphorylase: udp (ICJ55_02335).
- CMP => Cytidine. CMP + H2O <=> Cytidine + Orthophosphate (R00511, EC 3.1.3.5, 3.1.3.-). Catalysed by 5'/3'-nucleotidase: surE; pyrimidine 5'-nucleotidase: yjjG; 5'-nucleotidase / UDP-sugar diphosphatase: ICJ55_07590.
- Cytidine => CMP. ATP + Cytidine <=> ADP + CMP (R00513, EC 2.7.1.48). Catalysed by uridine kinase: udk.
- CMP <=> CDP. ATP + CMP <=> ADP + CDP (R00512, EC 2.7.4.25). Catalysed by CMP/dCMP kinase: cmk (ICJ55_07555).
- Cytidine => CMP. GTP + Cytidine <=> GDP + CMP (R00517, EC 2.7.1.48). Catalysed by uridine kinase: udk.
- Cytidine => Uridine. Cytidine + H2O <=> Uridine + Ammonia (R01878, EC 3.5.4.5). Catalysed by cytidine deaminase: cdd (ICJ55_05965).
- dUMP => dUDP. ATP + dUMP <=> ADP + dUDP (R02098, EC 2.7.4.9). Catalysed by dTMP kinase: ICJ55_03595.
- dUMP => Deoxyuridine. dUMP + H2O <=> Deoxyuridine + Orthophosphate (R02102, EC 3.1.3.5, 3.1.3.-). Catalysed by 5'/3'-nucleotidase: surE; pyrimidine 5'-nucleotidase: yjjG; 5'-nucleotidase / UDP-sugar diphosphatase: ICJ55_07590.
- Deoxyuridine => dUMP. ATP + Deoxyuridine <=> ADP + dUMP (R02099, EC 2.7.1.21). Catalysed by thymidine kinase: ICJ55_07980.
- dCMP => Deoxycytidine. dCMP + H2O <=> Deoxycytidine + Orthophosphate (R01664, EC 3.1.3.5, 3.1.3.-). Catalysed by 5'/3'-nucleotidase: surE; pyrimidine 5'-nucleotidase: yjjG; 5'-nucleotidase / UDP-sugar diphosphatase: ICJ55_07590.
- dCMP <=> dCDP. ATP + dCMP <=> ADP + dCDP (R01665, EC 2.7.4.25). Catalysed by CMP/dCMP kinase: cmk.
- Deoxycytidine => Deoxyuridine. Deoxycytidine + H2O <=> Deoxyuridine + Ammonia (R02485, EC 3.5.4.5). Catalysed by cytidine deaminase: cdd.
- dCTP => dUTP. dCTP + H2O <=> dUTP + Ammonia (R02325, EC 3.5.4.13). Catalysed by dCTP deaminase: dcd (ICJ55_06240).
- dTMP => Thymidine. dTMP + H2O <=> Thymidine + Orthophosphate (R01569, EC 3.1.3.5, 3.1.3.-). Catalysed by 5'/3'-nucleotidase: surE; pyrimidine 5'-nucleotidase: yjjG; 5'-nucleotidase / UDP-sugar diphosphatase: ICJ55_07590.
- Thymidine => dTMP. ATP + Thymidine <=> ADP + dTMP (R01567, EC 2.7.1.21). Catalysed by thymidine kinase: ICJ55_07980.
- dTMP => Thymine. dTMP + H2O <=> Thymine + 2-Deoxy-D-ribose 1-phosphate (R12956, EC 3.2.2.10). Catalysed by pyrimidine/purine-5'-nucleotide nucleosidase: ICJ55_05545.
- dTTP => dTMP. dTTP + H2O <=> dTMP + Diphosphate (R11323, EC 3.6.1.9). Catalysed by nucleoside triphosphate diphosphatase: mazG (ICJ55_07750).
- Inosine => Hypoxanthine. Inosine + H2O <=> Hypoxanthine + D-Ribose (R01770, EC 3.2.2.2). Catalysed by inosine/uridine nucleosidase: ICJ55_02225.
- Adenosine <=> Adenine. Adenosine + Orthophosphate <=> Adenine + alpha-D-Ribose 1-phosphate (R01561, EC 2.4.2.1). Catalysed by purine-nucleoside phosphorylase: deoD; purine-nucleoside/S-methyl-5'-thioadenosine phosphorylase / adenosine deaminase: pgeF.
- Xanthine => Xanthosine 5'-phosphate. Xanthosine 5'-phosphate + Diphosphate <=> Xanthine + 5-Phospho-alpha-D-ribose 1-diphosphate (R02142, EC 2.4.2.22, 2.4.2.8). Catalysed by hypoxanthine phosphoribosyltransferase: hpt; xanthine phosphoribosyltransferase: gpt.
- Xanthosine 5'-phosphate => Xanthosine. Xanthosine 5'-phosphate + H2O <=> Xanthosine + Orthophosphate (R02719, EC 3.1.3.5). Catalysed by 5'/3'-nucleotidase: surE; 5'-nucleotidase / UDP-sugar diphosphatase: ICJ55_07590.
- Xanthosine <=> Xanthine. Xanthosine + Orthophosphate <=> Xanthine + alpha-D-Ribose 1-phosphate (R02297, EC 2.4.2.1). Catalysed by purine-nucleoside phosphorylase: deoD.
- ATP => AMP. ATP + H2O <=> AMP + Diphosphate (R00087, EC 3.6.1.9). Catalysed by nucleoside triphosphate diphosphatase: mazG.
- ATP => dATP. ATP + Formate <=> dATP + CO2 + H2O (R11634, EC 1.1.98.6). Catalysed by ribonucleoside-triphosphate reductase (formate): nrdD (ICJ55_04610).
- GTP => GMP. GTP + H2O <=> GMP + Diphosphate (R00426, EC 3.6.1.9). Catalysed by nucleoside triphosphate diphosphatase: mazG.
- GTP => dGTP. GTP + Formate <=> dGTP + CO2 + H2O (R11633, EC 1.1.98.6). Catalysed by ribonucleoside-triphosphate reductase (formate): nrdD.
- UTP => UMP. UTP + H2O <=> UMP + Diphosphate (R00662, EC 3.6.1.9). Catalysed by nucleoside triphosphate diphosphatase: mazG.
- UTP => dUTP. UTP + Formate <=> dUTP + CO2 + H2O (R11635, EC 1.1.98.6). Catalysed by ribonucleoside-triphosphate reductase (formate): nrdD.
- CTP => CMP. CTP + H2O <=> CMP + Diphosphate (R00515, EC 3.6.1.9). Catalysed by nucleoside triphosphate diphosphatase: mazG.
- CTP => dCTP. CTP + Formate <=> dCTP + CO2 + H2O (R11636, EC 1.1.98.6). Catalysed by ribonucleoside-triphosphate reductase (formate): nrdD.
- XTP => Xanthosine 5'-phosphate. XTP + H2O <=> Xanthosine 5'-phosphate + Diphosphate (R02720, EC 3.6.1.66). Catalysed by XTP/dITP diphosphohydrolase: rdgB (ICJ55_08470).
- dIDP <=> dITP. ATP + dIDP <=> ADP + dITP (R03530, EC 2.7.4.6). Catalysed by nucleoside-diphosphate kinase: ndk.
- dITP => 2'-Deoxyinosine 5'-phosphate. dITP + H2O <=> 2'-Deoxyinosine 5'-phosphate + Diphosphate (R03531, EC 3.6.1.66). Catalysed by XTP/dITP diphosphohydrolase: rdgB.
- 2'-Deoxyinosine 5'-phosphate => Deoxyinosine. 2'-Deoxyinosine 5'-phosphate + H2O <=> Deoxyinosine + Orthophosphate (R12958, EC 3.1.3.5). Catalysed by 5'/3'-nucleotidase: surE; 5'-nucleotidase / UDP-sugar diphosphatase: ICJ55_07590.
- Deoxyinosine <=> Hypoxanthine. Deoxyinosine + Orthophosphate <=> Hypoxanthine + 2-Deoxy-D-ribose 1-phosphate (R02748, EC 2.4.2.1). Catalysed by purine-nucleoside phosphorylase: deoD.
- IDP <=> ITP. ATP + IDP <=> ADP + ITP (R00722, EC 2.7.4.6). Catalysed by nucleoside-diphosphate kinase: ndk.
- dAMP <=> dADP. ATP + dAMP <=> ADP + dADP (R01547, EC 2.7.4.3). Catalysed by adenylate kinase: adk.
- dAMP => Deoxyadenosine. dAMP + H2O <=> Deoxyadenosine + Orthophosphate (R02088, EC 3.1.3.5). Catalysed by 5'/3'-nucleotidase: surE; 5'-nucleotidase / UDP-sugar diphosphatase: ICJ55_07590.
- Deoxyadenosine <=> Adenine. Deoxyadenosine + Orthophosphate <=> Adenine + 2-Deoxy-D-ribose 1-phosphate (R02557, EC 2.4.2.1). Catalysed by purine-nucleoside phosphorylase: deoD.

Modules complete in this genome
- Adenine ribonucleotide biosynthesis, IMP => ADP,ATP (M00049)
- Guanine ribonucleotide biosynthesis, IMP => GDP,GTP (M00050)
- Pyrimidine ribonucleotide biosynthesis, UMP => UDP/UTP,CDP/CTP (M00052)
- Deoxyribonucleotide biosynthesis, ADP/GDP/CDP/UDP => dATP/dGTP/dCTP/dUTP (M00053)
- Pyrimidine deoxyribonucleotide biosynthesis, UDP => dTTP (M00938)
